One subsystem of AspWSBS2006 (maureencarey/paradigm), a genome-scale metabolic model of an organism or community that the file does not name: 8 reactions.
The model file names no subsystems; reactions are grouped by the subsystem or pathway that their identifiers have in BiGG, VMH, KEGG or MetaCyc, so a group may be only a fragment of its pathway.

- 3-Oxohexadecanoyl-CoA + H+ + NADH -> (S)-3-Hydroxyhexadecanoyl-CoA + NAD+ in the cytosol. 3-hydroxyacyl-CoA dehydrogenase (3-oxohexadecanoyl-CoA) (EC 1.1.1.35, 1.1.1.211), no gene assigned.
- 3-Oxodecanoyl-CoA + H+ + NADH -> (S)-3-Hydroxydecanoyl-CoA + NAD+ in the cytosol. 3-hydroxyacyl-CoA dehydrogenase (3-oxodecanoyl-CoA) (EC 1.1.1.35, 1.1.1.211), no gene assigned.
- 3-Oxododecanoyl-CoA + H+ + NADH -> (S)-3-Hydroxydodecanoyl-CoA + NAD+ in the cytosol. 3-hydroxyacyl-CoA dehydrogenase (3-oxododecanoyl-CoA) (EC 1.1.1.35, 1.1.1.211), no gene assigned.
- 3-Oxotetradecanoyl-CoA + H+ + NADH -> (S)-3-Hydroxytetradecanoyl-CoA + NAD+ in the cytosol. 3-hydroxyacyl-CoA dehydrogenase (3-oxotetradecanoyl-CoA) (EC 1.1.1.35, 1.1.1.211), no gene assigned.
- 3-Oxooctanoyl-CoA + H+ + NADH -> (S)-3-Hydroxyoctanoyl-CoA + NAD+ in the cytosol. 3-hydroxyacyl-CoA dehydrogenase (3-oxooctanoyl-CoA) (EC 1.1.1.35, 1.1.1.211), no gene assigned.
- (S)-3-Hydroxyoctanoyl-CoA + NAD+ -> 3-Oxooctanoyl-CoA + H+ + NADH in the cytosol. 3-hydroxyacyl-CoA dehydrogenase (3-oxooctanoyl-CoA) (EC 1.1.1.35, 1.1.1.211), no gene assigned.
- (S)-3-Hydroxyhexanoyl-CoA + NAD+ -> 3-Oxohexanoyl-CoA + H+ + NADH in the cytosol. 3-hydroxyacyl-CoA dehydrogenase (3-oxohexanoyl-CoA) (EC 1.1.1.35, 1.1.1.211), no gene assigned.
- 3-Oxohexanoyl-CoA + H+ + NADH -> (S)-3-Hydroxyhexanoyl-CoA + NAD+ in the cytosol. 3-hydroxyacyl-CoA dehydrogenase (3-oxohexanoyl-CoA) (EC 1.1.1.35, 1.1.1.211), no gene assigned.

Subsystem: Membrane Lipid Metabolism